418136.12 (emmamglass/PATHGENN): Pyrimidine metabolism
Organism: Francisella tularensis subsp. tularensis WY96-3418
57 reactions and 38 genes.
The model file names no subsystems; reactions are grouped by the subsystem or pathway that their identifiers have in BiGG, VMH, KEGG or MetaCyc, so a group may be only a fragment of its pathway.
Gene identifiers with a prefix, such as pds:CAY62_05685, appear to be sequence matches in KEGG and can belong to other species.

1. (Z)-3-ureidoacrylate-peracid amidohydrolase, EC 3.5.1.-, 3.5.1.110
   (2Z)-3-(carbamoylamino)prop-2-eneperoxoic acid + H2O <=> (2Z)-3-aminoprop-2-eneperoxoic acid + Carbamate + H+  (cytosol)
   Genes: pds:CAY62_05685

2. Ureidoacrylate Amidohydrolase, EC 3.5.1.110
   (2Z)-3-(carbamoylamino)prop-2-enoate + H2O => (2Z)-3-aminoprop-2-enoate + H+ + Carbamate  (cytosol)
   Genes: pds:CAY62_05685

3. ITP:cytidine 5'-phosphotransferase, EC 2.7.1.48
   ITP + Cytidine <=> CMP + H+ + IDP  (cytosol)
   Genes: dva:DAD186_15460 or ftu:FTT_0702

4. ITP:uridine 5'-phosphotransferase, EC 2.7.1.48
   ITP + Uridine <=> IDP + UMP + H+  (cytosol)
   Genes: dva:DAD186_15460 or ftu:FTT_0702

5. dUTP:uridine 5'-phosphotransferase, EC 2.7.1.48
   dUTP + Uridine <=> H+ + UMP + dUDP  (cytosol)
   Genes: dva:DAD186_15460 or ftu:FTT_0702

6. dGTP:uridine 5'-phosphotransferase, EC 2.7.1.48
   dGTP + Uridine <=> dGDP + H+ + UMP  (cytosol)
   Genes: dva:DAD186_15460 or ftu:FTT_0702

7. GTP:uridine 5'-phosphotransferase, EC 2.7.1.48
   GTP + Uridine <=> GDP + H+ + UMP  (cytosol)
   Genes: dva:DAD186_15460 or ftu:FTT_0702

8. UTP:uridine 5'-phosphotransferase, EC 2.7.1.48
   UTP + Uridine <=> UDP + H+ + UMP  (cytosol)
   Genes: dva:DAD186_15460 or ftu:FTT_0702

9. dCTP:uridine 5'-phosphotransferase, EC 2.7.1.48
   Uridine + dCTP <=> H+ + UMP + dCDP  (cytosol)
   Genes: dva:DAD186_15460 or ftu:FTT_0702

10. dTTP:uridine 5'-phosphotransferase, EC 2.7.1.48
   Uridine + TTP <=> H+ + UMP + dTDP  (cytosol)
   Genes: dva:DAD186_15460 or ftu:FTT_0702

11. ATP:uridine 5'-phosphotransferase, EC 2.7.1.48
   ATP + Uridine <=> ADP + H+ + UMP  (cytosol)
   Genes: dva:DAD186_15460 or ftu:FTT_0702

12. dATP:uridine 5'-phosphotransferase, EC 2.7.1.48
   dATP + Uridine <=> H+ + UMP + dADP  (cytosol)
   Genes: dva:DAD186_15460 or ftu:FTT_0702

13. Ump Kinase, EC 2.7.4.14, 2.7.4.22, 2.7.4.4
   ATP + H+ + UMP <=> ADP + UDP  (cytosol)
   Genes: ftu:FTT_0315 or ftu:FTT_0559c

14. dATP:cytidine 5'-phosphotransferase, EC 2.7.1.48
   dATP + Cytidine <=> dADP + CMP + H+  (cytosol)
   Genes: dva:DAD186_15460 or ftu:FTT_0702

15. Thymidylate Kinase, EC 2.7.4.12, 2.7.4.13, 2.7.4.9
   dTMP + ATP + H+ <=> dTDP + ADP  (cytosol)
   Genes: ftu:FTT_0117

16. dTTP:cytidine 5'-phosphotransferase, EC 2.7.1.48
   TTP + Cytidine <=> CMP + H+ + dTDP  (cytosol)
   Genes: dva:DAD186_15460 or ftu:FTT_0702

17. Dtdp Phosphotransferase, EC 2.7.4.6
   ATP + dTDP <=> ADP + TTP  (cytosol)
   Genes: ftu:FTT_0373c

18. dCTP:cytidine 5'-phosphotransferase, EC 2.7.1.48
   dCTP + Cytidine <=> CMP + dCDP + H+  (cytosol)
   Genes: dva:DAD186_15460 or ftu:FTT_0702

19. 2'-Deoxycytidine diphosphate:oxidized-thioredoxin 2'-oxidoreductase, EC 1.17.4.1
   CDP + trdrd <=> H2O + dCDP + trdox  (cytosol)
   Genes: ftw:FTW_1008 or wpi:WP0020

20. Dcdp Phosphotransferase, EC 2.7.4.6
   ATP + dCDP <=> ADP + dCTP  (cytosol)
   Genes: ftu:FTT_0373c

21. Dctp Deaminase, EC 3.5.4.13
   H2O + H+ + dCTP <=> NH3 + dUTP  (cytosol)
   Genes: ftq:RO31_1146

22. dUTP:cytidine 5'-phosphotransferase, EC 2.7.1.48
   dUTP + Cytidine <=> CMP + H+ + dUDP  (cytosol)
   Genes: dva:DAD186_15460 or ftu:FTT_0702

23. ATP:dUMP phosphotransferase, EC 2.7.4.4, 2.7.4.9
   dUMP + ATP + H+ <=> dUDP + ADP  (cytosol)
   Genes: ftu:FTT_0117

24. 2'-Deoxyuridine 5'-diphosphate:oxidized-thioredoxin, EC 1.17.4.1
   UDP + trdrd <=> H2O + dUDP + trdox  (cytosol)
   Genes: ftw:FTW_1008 or wpi:WP0020

25. Dudp Phosphotransferase, EC 2.7.4.6
   ATP + dUDP <=> ADP + dUTP  (cytosol)
   Genes: ftu:FTT_0373c

26. Dutp Pyrophosphatase, EC 3.6.1.19, 3.6.1.23
   H2O + dUTP => PPi + 2 H+ + dUMP  (cytosol)
   Genes: pbq:C3V37_07720 or ftw:FTW_0367 or ftu:FTT_0319 or cst:CLOST_0588

27. 5,10-Methylenetetrahydrofolate:dUMP C-methyltransferase, EC 2.1.1.45
   5-10-Methylenetetrahydrofolate + dUMP => dTMP + Dihydrofolate  (cytosol)
   Genes: ftw:FTW_0717

28. ATP:thymidine 5'-phosphotransferase, EC 2.7.1.21
   Thymidine + ATP <=> dTMP + ADP + H+  (cytosol)
   Genes: ftw:FTW_1107

29. ATP:deoxyuridine 5'-phosphotransferase, EC 2.7.1.21
   ATP + Deoxyuridine <=> ADP + H+ + dUMP  (cytosol)
   Genes: ftw:FTW_1107

30. Thioredoxin Reductase (Nadph), EC 1.6.4.5, 1.8.1.9
   trdox + NADPH + H+ <=> trdrd + NADP  (cytosol)
   Genes: mkn:MKAN_27165 or ftw:FTW_1580 or cthm:CFE_1006 or nat:NJ7G_1520

31. Cytidylate Kinase, EC 2.7.4.14, 2.7.4.25
   dCMP + ATP + H+ <=> ADP + dCDP  (cytosol)
   Genes: ftu:FTT_0559c

32. dGTP:cytidine 5'-phosphotransferase, EC 2.7.1.48
   dGTP + Cytidine <=> CMP + H+ + dGDP  (cytosol)
   Genes: dva:DAD186_15460 or ftu:FTT_0702

33. ATP:cytidine 5'-phosphotransferase, EC 2.7.1.-, 2.7.1.213, 2.7.1.48
   ATP + Cytidine <=> ADP + CMP + H+  (cytosol)
   Genes: dva:DAD186_15460 or ftu:FTT_0702

34. GTP:cytidine 5'-phosphotransferase, EC 2.7.1.-, 2.7.1.48
   GTP + Cytidine <=> GDP + CMP + H+  (cytosol)
   Genes: dva:DAD186_15460 or ftu:FTT_0702

35. Cytidine-5'-Monophosphate Phosphoribohydrolase, EC 3.2.2.10
   H2O + CMP <=> Cytosine + alpha-D-Ribose 5-phosphate  (cytosol)
   Genes: prr:AT705_21860

36. ATP:UDP phosphotransferase, EC 2.7.4.6
   ATP + UDP <=> ADP + UTP  (cytosol)
   Genes: ftu:FTT_0373c

37. UTP:cytidine 5'-phosphotransferase, EC 2.7.1.48
   UTP + Cytidine <=> UDP + CMP + H+  (cytosol)
   Genes: dva:DAD186_15460 or ftu:FTT_0702

38. CTP synthase, EC 6.3.4.2
   H2O + ATP + L-Glutamine + UTP => ADP + Phosphate + L-Glutamate + CTP + 2 H+  (cytosol)
   Genes: ftu:FTT_0374c

39. ATP:CDP phosphotransferase, EC 2.7.4.6
   ATP + CDP <=> ADP + CTP  (cytosol)
   Genes: ftu:FTT_0373c

40. CTP aminohydrolase, EC 3.5.4.13
   H2O + CTP + H+ <=> NH3 + UTP  (cytosol)
   Genes: ftq:RO31_1146

41. Utp:Ammonia Ligase (Adp-Forming), EC 6.3.4.2
   ATP + NH3 + UTP => ADP + Phosphate + CTP + 2 H+  (cytosol)
   Genes: ftu:FTT_0374c

42. Atp:2'-Deoxy-5-Hydroxymethylcytidine-5'-Diphosphate Phosphotransferase, EC 2.7.4.6
   2'-Deoxy-5-hydroxymethylcytidine-5'-diphosphate + ATP <=> 2'-Deoxy-5-hydroxymethylcytidine-5'-triphosphate + ADP  (cytosol)
   Genes: ftu:FTT_0373c

43. CARBPSYN-RXN, EC 6.3.5.5
   H2O + 2 ATP + L-Glutamine + H2CO3 => Carbamoylphosphate + 2 ADP + Phosphate + L-Glutamate + 2 H+  (cytosol)
   Genes: ftu:FTT_1664 or haxi:HAALTHF_04080n or ftu:FTT_1663

44. ASPCARBTRANS-RXN, EC 2.1.3.2
   L-Aspartate + Carbamoylphosphate => N-Carbamoyl-L-aspartate + Phosphate + H+  (cytosol)
   Genes: ftu:FTT_1665

45. Dihydroorotase, EC 3.5.2.3
   H+ + N-Carbamoyl-L-aspartate <=> H2O + S-Dihydroorotate  (cytosol)
   Genes: ftw:FTW_1960

46. (S)-dihydroorotate:quinone oxidoreductase, EC 1.3.5.2
   S-Dihydroorotate + Chinone <=> Orotate + Quinol  (cytosol)
   Genes: ftw:FTW_1974

47. (S)-Dihydroorotate:Nad+ Oxidoreductase, EC 1.3.1.14, 1.3.3.2
   NAD + S-Dihydroorotate <=> NADH + H+ + Orotate  (cytosol)
   Genes: tac:Ta0404 or mhaz:BHR79_06370

48. OPRT, EC 2.4.2.10
   PPi + H+ + Orotidylic acid <=> PRPP + Orotate  (cytosol)
   Genes: ftw:FTW_1636

49. UMP diphosphorylase, EC 2.4.2.9
   Uracil + PRPP => PPi + H+ + UMP  (cytosol)
   Genes: ftq:RO31_0815

50. P1,P4-Bis(5'-Uridyl)-Tetraphosphate Uridylohydrolase, EC 3.6.1.17
   UppppU + H2O => UTP + H+ + UMP  (cytosol)
   Genes: bdc:DOE51_10590

51. Deoxycytidine aminohydrolase, EC 3.5.4.14, 3.5.4.5
   Deoxycytidine + H2O + H+ <=> NH3 + Deoxyuridine  (cytosol)
   Genes: ftu:FTT_1327

52. deoxyuridine:orthophosphate 2-deoxy-D-ribosyltransferase, EC 2.4.2.1, 2.4.2.23, 2.4.2.3
   Deoxyuridine + Phosphate <=> Uracil + deoxyribose-1-phosphate  (cytosol)
   Genes: ftw:FTW_1473 or ftu:FTT_1326

53. Uridine:Phosphate Alpha-D-Ribosyltransferase, EC 2.4.2.2, 2.4.2.3
   Phosphate + Uridine <=> Uracil + Ribose 1-phosphate  (cytosol)
   Genes: ftu:FTT_1326

54. Cytidine Deaminase, EC 3.5.4.5
   H2O + H+ + Cytidine <=> NH3 + Uridine  (cytosol)
   Genes: ftu:FTT_1327

55. 3-Hydroxypropionate:Nadp+ Oxidoreductase, EC 1.1.1.-, 1.1.1.298
   Hydracrylic acid + NADP <=> 3-Oxopropanoate + NADPH + H+  (cytosol)
   Genes: rti:DC20_03130

56. Cytidylate Kinase, EC 2.7.4.14, 2.7.4.25
   ATP + CMP + H+ <=> ADP + CDP  (cytosol)
   Genes: ftu:FTT_0559c

57. ODCase, EC 4.1.1.23
   Orotidylic acid + H+ => CO2 + UMP  (cytosol)
   Genes: ftw:FTW_1973